A KEGG organism pathway
Organism: Clavibacter michiganensis subsp. michiganensis (Prokaryotes > Bacteria > Actinomycetota > Clavibacter) (part 1 of 6)
Derived from the reference map by orthology, which does not show that the pathway is active here.

## Reaction sequence 1
Step 1: beta-D-Glucose 6-phosphate <=> D-Glucono-1,5-lactone 6-phosphate. beta-D-Glucose 6-phosphate + NADP+ <=> D-Glucono-1,5-lactone 6-phosphate + NADPH + H+ (R02736, EC 1.1.1.363, 1.1.1.49). Catalysed by glucose-6-phosphate 1-dehydrogenase: zwfB (CMM_1074), zwfA1 (CMM_1519), zwfA2 (CMM_1737). Alternatively: beta-D-Glucose 6-phosphate + NAD+ <=> D-Glucono-1,5-lactone 6-phosphate + NADH + H+ (R10907, EC 1.1.1.363). Catalysed by glucose-6-phosphate 1-dehydrogenase: zwfB, zwfA1, zwfA2.
Step 2: D-Glucono-1,5-lactone 6-phosphate <=> 6-Phospho-D-gluconate. D-Glucono-1,5-lactone 6-phosphate + H2O <=> 6-Phospho-D-gluconate (R02035, EC 3.1.1.31). Catalysed by 6-phosphogluconolactonase: pglA (CMM_1739).
Step 3: 6-Phospho-D-gluconate <=> D-Ribulose 5-phosphate. 6-Phospho-D-gluconate + NADP+ <=> D-Ribulose 5-phosphate + CO2 + NADPH + H+ (R01528, EC 1.1.1.44). Catalysed by 6-phosphogluconate dehydrogenase: gndA1 (CMM_0003), gndA2 (CMM_2272). Alternatively: 6-Phospho-D-gluconate + NAD+ <=> D-Ribulose 5-phosphate + CO2 + NADH + H+ (R10221, EC 1.1.1.343). Catalysed by 6-phosphogluconate dehydrogenase: gndA1, gndA2.
Step 4: D-Ribulose 5-phosphate <=> D-Xylulose 5-phosphate (R01529, EC 5.1.3.1). Catalysed by ribulose-phosphate 3-epimerase: rpeA (CMM_1773).
Step 5: From the product of step 3: D-Ribulose 5-phosphate <=> D-Ribose 5-phosphate. D-Ribose 5-phosphate <=> D-Ribulose 5-phosphate (R01056, EC 5.3.1.6). Catalysed by ribose 5-phosphate isomerase B: rpiB (CMM_0787), rpiA (CMM_1459).
Step 6: D-Ribose 5-phosphate + D-Xylulose 5-phosphate <=> Sedoheptulose 7-phosphate + D-Glyceraldehyde 3-phosphate. Sedoheptulose 7-phosphate + D-Glyceraldehyde 3-phosphate <=> D-Ribose 5-phosphate + D-Xylulose 5-phosphate (R01641, EC 2.2.1.1). Catalysed by transketolase: tktA (CMM_1734).
Step 7: Sedoheptulose 7-phosphate + D-Glyceraldehyde 3-phosphate <=> D-Erythrose 4-phosphate + D-Fructose 6-phosphate (R08575, EC 2.2.1.2). Catalysed by transaldolase: talA (CMM_1735).
Step 8: D-Erythrose 4-phosphate + D-Xylulose 5-phosphate <=> D-Fructose 6-phosphate + D-Glyceraldehyde 3-phosphate. D-Fructose 6-phosphate + D-Glyceraldehyde 3-phosphate <=> D-Erythrose 4-phosphate + D-Xylulose 5-phosphate (R01067, EC 2.2.1.1). Catalysed by transketolase: tktA.
Step 9: D-Fructose 6-phosphate <=> alpha-D-Glucose 6-phosphate. alpha-D-Glucose 6-phosphate <=> D-Fructose 6-phosphate (R13199, EC 5.3.1.9). Catalysed by glucose-6-phosphate isomerase: pgiA (CMM_1736).
Step 10: alpha-D-Glucose 6-phosphate <=> beta-D-Glucose 6-phosphate (R02739, EC 5.3.1.9). Catalysed by glucose-6-phosphate isomerase: pgiA.

## Reaction sequence 2
Step 1: Acetyl-CoA + Oxaloacetate <=> Citrate. Citrate + CoA <=> Acetyl-CoA + H2O + Oxaloacetate (R00351, EC 2.3.3.1, 2.3.3.5). Catalysed by citrate synthase: gltA2 (CMM_2171); 2-methylcitrate synthase: gltA1 (CMM_2371).
Step 2: Citrate <=> Isocitrate. Citrate <=> cis-Aconitate + H2O (R01325, EC 4.2.1.3). Catalysed by aconitate hydratase A / 2-methylisocitrate dehydratase: acnA (CMM_1659). Then: Isocitrate <=> cis-Aconitate + H2O (R01900, EC 4.2.1.3). Catalysed by aconitate hydratase A / 2-methylisocitrate dehydratase: acnA. Alternatively: Citrate <=> Isocitrate (R01324, EC 4.2.1.3). Catalysed by aconitate hydratase A / 2-methylisocitrate dehydratase: acnA.
Step 3: Isocitrate <=> 2-Oxoglutarate. Isocitrate + NADP+ <=> Oxalosuccinate + NADPH + H+ (R01899, EC 1.1.1.42). Catalysed by isocitrate dehydrogenase: icdA (CMM_2537). Then: Oxalosuccinate <=> 2-Oxoglutarate + CO2 (R00268, EC 1.1.1.42). Catalysed by isocitrate dehydrogenase: icdA. Alternatively: Isocitrate + NADP+ <=> 2-Oxoglutarate + CO2 + NADPH + H+ (R00267, EC 1.1.1.42). Catalysed by isocitrate dehydrogenase: icdA.
Step 4: 2-Oxoglutarate + Enzyme N6-(lipoyl)lysine => [Dihydrolipoyllysine-residue succinyltransferase] S-succinyldihydrolipoyllysine. 2-Oxoglutarate + Thiamin diphosphate <=> 3-Carboxy-1-hydroxypropyl-ThPP + CO2 (R00621, EC 1.2.4.2). Catalysed by multifunctional 2-oxoglutarate metabolism enzyme: sucA (CMM_1322). Then: 3-Carboxy-1-hydroxypropyl-ThPP + Enzyme N6-(lipoyl)lysine <=> [Dihydrolipoyllysine-residue succinyltransferase] S-succinyldihydrolipoyllysine + Thiamin diphosphate (R03316, EC 1.2.4.2). Catalysed by multifunctional 2-oxoglutarate metabolism enzyme: sucA. Alternatively: 2-Oxoglutarate + Enzyme N6-(lipoyl)lysine <=> [Dihydrolipoyllysine-residue succinyltransferase] S-succinyldihydrolipoyllysine + CO2 (R01700, EC 1.2.4.2). Catalysed by multifunctional 2-oxoglutarate metabolism enzyme: sucA.
Step 5: [Dihydrolipoyllysine-residue succinyltransferase] S-succinyldihydrolipoyllysine => Succinyl-CoA + Enzyme N6-(dihydrolipoyl)lysine. Succinyl-CoA + Enzyme N6-(dihydrolipoyl)lysine <=> CoA + [Dihydrolipoyllysine-residue succinyltransferase] S-succinyldihydrolipoyllysine (R02570, EC 2.3.1.61). Catalysed by multifunctional 2-oxoglutarate metabolism enzyme: sucA.
Step 6: Enzyme N6-(dihydrolipoyl)lysine <=> Enzyme N6-(lipoyl)lysine. Enzyme N6-(dihydrolipoyl)lysine + NAD+ <=> Enzyme N6-(lipoyl)lysine + NADH + H+ (R07618, EC 1.8.1.4). Catalysed by dihydrolipoyl dehydrogenase: lpdB (CMM_1642).
Step 7: Succinyl-CoA <=> Succinate. ATP + Succinate + CoA <=> ADP + Orthophosphate + Succinyl-CoA (R00405, EC 6.2.1.5). Catalysed by succinyl-CoA synthetase alpha subunit: sucD (CMM_2547); succinyl-CoA synthetase beta subunit: sucC (CMM_2548).
Step 8: Succinate <=> Fumarate. Quinone + Succinate <=> Hydroquinone + Fumarate (R02164, EC 1.3.5.1). Catalysed by succinate dehydrogenase flavoprotein subunit: CMM_0970; succinate dehydrogenase iron-sulfur subunit: sdhB (CMM_0969); succinate dehydrogenase cytochrome b subunit: sdhC (CMM_0972); succinate dehydrogenase membrane anchor subunit: sdhD (CMM_0971).
Step 9: Fumarate <=> (S)-Malate. (S)-Malate <=> Fumarate + H2O (R01082, EC 4.2.1.2). Catalysed by fumarate hydratase, class II: fumC (CMM_2233).
Step 10: (S)-Malate <=> Oxaloacetate. (S)-Malate + Quinone <=> Oxaloacetate + Hydroquinone (R00361, EC 1.1.5.4). Catalysed by malate dehydrogenase (quinone): mqoA (CMM_0904).

## Reaction sequence 3
Step 1: Pyruvate <=> (S)-2-Acetolactate. (S)-2-Acetolactate + CO2 <=> 2 Pyruvate (R00226, EC 2.2.1.6). Catalysed by acetolactate synthase I/II/III large subunit: ilvG (CMM_0682), ilvB (CMM_1094); acetolactate synthase I/III small subunit: ilvH (CMM_1095).
Step 2: (S)-2-Acetolactate <=> 3-Hydroxy-3-methyl-2-oxobutanoic acid (R05071, EC 1.1.1.86). Catalysed by ketol-acid reductoisomerase: ilvC (CMM_1096).
Step 3: 3-Hydroxy-3-methyl-2-oxobutanoic acid => (R)-2,3-Dihydroxy-3-methylbutanoate. (R)-2,3-Dihydroxy-3-methylbutanoate + NADP+ <=> 3-Hydroxy-3-methyl-2-oxobutanoic acid + NADPH + H+ (R04440, EC 1.1.1.86). Catalysed by ketol-acid reductoisomerase: ilvC.
* Alternative to steps 2-3: (S)-2-Acetolactate => (R)-2,3-Dihydroxy-3-methylbutanoate. (R)-2,3-Dihydroxy-3-methylbutanoate + NADP+ <=> (S)-2-Acetolactate + NADPH + H+ (R04439, EC 1.1.1.86). Catalysed by ketol-acid reductoisomerase: ilvC.
Step 4: (R)-2,3-Dihydroxy-3-methylbutanoate <=> 3-Methyl-2-oxobutanoic acid. (R)-2,3-Dihydroxy-3-methylbutanoate <=> 3-Methyl-2-oxobutanoic acid + H2O (R04441, EC 4.2.1.9). Catalysed by dihydroxy-acid dehydratase: ilvD (CMM_1093).
Step 5: 3-Methyl-2-oxobutanoic acid <=> L-Valine. L-Valine + 2-Oxoglutarate <=> 3-Methyl-2-oxobutanoic acid + L-Glutamate (R01214, EC 2.6.1.42). Catalysed by branched-chain amino acid aminotransferase: ilvE (CMM_1105).
Step 6: New starting compound: 2-Oxobutanoate <=> (S)-2-Aceto-2-hydroxybutanoate. Pyruvate + 2-Oxobutanoate <=> (S)-2-Aceto-2-hydroxybutanoate + CO2 (R08648, EC 2.2.1.6). Catalysed by acetolactate synthase I/II/III large subunit: ilvG, ilvB; acetolactate synthase I/III small subunit: ilvH.
Step 7: (S)-2-Aceto-2-hydroxybutanoate <=> (R)-3-Hydroxy-3-methyl-2-oxopentanoate (R05069, EC 1.1.1.86). Catalysed by ketol-acid reductoisomerase: ilvC.
Step 8: (R)-3-Hydroxy-3-methyl-2-oxopentanoate => (R)-2,3-Dihydroxy-3-methylpentanoate. (R)-2,3-Dihydroxy-3-methylpentanoate + NADP+ <=> (R)-3-Hydroxy-3-methyl-2-oxopentanoate + NADPH + H+ (R05068, EC 1.1.1.86). Catalysed by ketol-acid reductoisomerase: ilvC.
Step 9: (R)-2,3-Dihydroxy-3-methylpentanoate <=> (S)-3-Methyl-2-oxopentanoic acid. (R)-2,3-Dihydroxy-3-methylpentanoate <=> (S)-3-Methyl-2-oxopentanoic acid + H2O (R05070, EC 4.2.1.9). Catalysed by dihydroxy-acid dehydratase: ilvD.
Step 10: (S)-3-Methyl-2-oxopentanoic acid <=> L-Isoleucine. L-Isoleucine + 2-Oxoglutarate <=> (S)-3-Methyl-2-oxopentanoic acid + L-Glutamate (R02199, EC 2.6.1.42). Catalysed by branched-chain amino acid aminotransferase: ilvE.

## Reaction sequence 4
Step 1: 5-Phospho-alpha-D-ribose 1-diphosphate + L-Glutamine <=> 5-Phosphoribosylamine. 5-Phosphoribosylamine + Diphosphate + L-Glutamate <=> L-Glutamine + 5-Phospho-alpha-D-ribose 1-diphosphate + H2O (R01072, EC 2.4.2.14). Catalysed by amidophosphoribosyltransferase: purF (CMM_0757).
Step 2: 5-Phosphoribosylamine <=> 5'-Phosphoribosylglycinamide. ATP + 5-Phosphoribosylamine + Glycine <=> ADP + Orthophosphate + 5'-Phosphoribosylglycinamide (R04144, EC 6.3.4.13). Catalysed by phosphoribosylamine---glycine ligase: purD (CMM_0754).
Step 3: 5'-Phosphoribosylglycinamide <=> 5'-Phosphoribosyl-N-formylglycinamide. 10-Formyltetrahydrofolate + 5'-Phosphoribosylglycinamide <=> Tetrahydrofolate + 5'-Phosphoribosyl-N-formylglycinamide (R04325, EC 2.1.2.2). Catalysed by phosphoribosylglycinamide formyltransferase 1: purN (CMM_2545).
Step 4: 5'-Phosphoribosyl-N-formylglycinamide <=> 2-(Formamido)-N1-(5'-phosphoribosyl)acetamidine. ATP + 5'-Phosphoribosyl-N-formylglycinamide + L-Glutamine + H2O <=> ADP + Orthophosphate + 2-(Formamido)-N1-(5'-phosphoribosyl)acetamidine + L-Glutamate (R04463, EC 6.3.5.3). Catalysed by phosphoribosylformylglycinamidine synthase subunit PurS: purS (CMM_0730); phosphoribosylformylglycinamidine synthase subunit PurQ / glutaminase: purQ (CMM_0729); phosphoribosylformylglycinamidine synthase subunit PurL: purL (CMM_0728).
Step 5: 2-(Formamido)-N1-(5'-phosphoribosyl)acetamidine <=> Aminoimidazole ribotide. ATP + 2-(Formamido)-N1-(5'-phosphoribosyl)acetamidine <=> ADP + Orthophosphate + Aminoimidazole ribotide (R04208, EC 6.3.3.1). Catalysed by phosphoribosylformylglycinamidine cyclo-ligase: purM (CMM_0758).
Step 6: Aminoimidazole ribotide <=> 5-Carboxyamino-1-(5-phospho-D-ribosyl)imidazole. ATP + Aminoimidazole ribotide + HCO3- <=> ADP + Orthophosphate + 5-Carboxyamino-1-(5-phospho-D-ribosyl)imidazole (R07404, EC 6.3.4.18). Catalysed by 5-(carboxyamino)imidazole ribonucleotide synthase: purK (CMM_1003).
Step 7: 5-Carboxyamino-1-(5-phospho-D-ribosyl)imidazole <=> 1-(5-Phospho-D-ribosyl)-5-amino-4-imidazolecarboxylate (R07405, EC 5.4.99.18). Catalysed by 5-(carboxyamino)imidazole ribonucleotide mutase: purE (CMM_1004).
Step 8: 1-(5-Phospho-D-ribosyl)-5-amino-4-imidazolecarboxylate <=> 1-(5'-Phosphoribosyl)-5-amino-4-(N-succinocarboxamide)-imidazole. ATP + 1-(5-Phospho-D-ribosyl)-5-amino-4-imidazolecarboxylate + L-Aspartate <=> ADP + Orthophosphate + 1-(5'-Phosphoribosyl)-5-amino-4-(N-succinocarboxamide)-imidazole (R04591, EC 6.3.2.6). Catalysed by phosphoribosylaminoimidazole-succinocarboxamide synthase: purC (CMM_0753).
Step 9: 1-(5'-Phosphoribosyl)-5-amino-4-(N-succinocarboxamide)-imidazole <=> 1-(5'-Phosphoribosyl)-5-amino-4-imidazolecarboxamide. 1-(5'-Phosphoribosyl)-5-amino-4-(N-succinocarboxamide)-imidazole <=> Fumarate + 1-(5'-Phosphoribosyl)-5-amino-4-imidazolecarboxamide (R04559, EC 4.3.2.2). Catalysed by adenylosuccinate lyase: purB (CMM_2950).
Step 10: 1-(5'-Phosphoribosyl)-5-amino-4-imidazolecarboxamide <=> 1-(5'-Phosphoribosyl)-5-formamido-4-imidazolecarboxamide. 10-Formyltetrahydrofolate + 1-(5'-Phosphoribosyl)-5-amino-4-imidazolecarboxamide <=> Tetrahydrofolate + 1-(5'-Phosphoribosyl)-5-formamido-4-imidazolecarboxamide (R04560, EC 2.1.2.3). Catalysed by phosphoribosylaminoimidazolecarboxamide formyltransferase / IMP cyclohydrolase: purH (CMM_2544).
Step 11: 1-(5'-Phosphoribosyl)-5-formamido-4-imidazolecarboxamide <=> IMP. IMP + H2O <=> 1-(5'-Phosphoribosyl)-5-formamido-4-imidazolecarboxamide (R01127, EC 3.5.4.10). Catalysed by phosphoribosylaminoimidazolecarboxamide formyltransferase / IMP cyclohydrolase: purH.

## Reaction sequence 5
Step 1: alpha-D-Glucose <=> alpha-D-Glucose 6-phosphate. ATP + alpha-D-Glucose <=> ADP + alpha-D-Glucose 6-phosphate (R01786, EC 2.7.1.2). Catalysed by glucokinase: CMM_2137; glucokinase: glkA (CMM_1876). Alternatively: Polyphosphate + alpha-D-Glucose <=> Polyphosphate + alpha-D-Glucose 6-phosphate (R02189, EC 2.7.1.63). Catalysed by polyphosphate glucokinase: ppgK1 (CMM_1631), ppgK2 (CMM_2953).
Step 2: alpha-D-Glucose 6-phosphate <=> D-Fructose 6-phosphate. Reaction R13199 (pgiA), as in step 9 of reaction sequence 1.
Step 3: D-Fructose 6-phosphate <=> D-Fructose 1,6-bisphosphate. ATP + D-Fructose 6-phosphate <=> ADP + D-Fructose 1,6-bisphosphate (R00756, EC 2.7.1.11). Catalysed by ATP-dependent phosphofructokinase / diphosphate-dependent phosphofructokinase: pfkA (CMM_0604).
Step 4: D-Fructose 1,6-bisphosphate <=> Glycerone phosphate + D-Glyceraldehyde 3-phosphate (R01068, EC 4.1.2.13). Catalysed by fructose-bisphosphate aldolase, class II: fbaA (CMM_2226).
Step 5: Glycerone phosphate <=> D-Glyceraldehyde 3-phosphate. D-Glyceraldehyde 3-phosphate <=> Glycerone phosphate (R01015, EC 5.3.1.1). Catalysed by triosephosphate isomerase (TIM): tpiB (CMM_0786), tpiA (CMM_1742).
Step 6: D-Glyceraldehyde 3-phosphate <=> 3-Phospho-D-glyceroyl phosphate. D-Glyceraldehyde 3-phosphate + Orthophosphate + NAD+ <=> 3-Phospho-D-glyceroyl phosphate + NADH + H+ (R01061, EC 1.2.1.12). Catalysed by glyceraldehyde 3-phosphate dehydrogenase (phosphorylating): gapA (CMM_1744).
Step 7: 3-Phospho-D-glyceroyl phosphate <=> 3-Phospho-D-glycerate. ATP + 3-Phospho-D-glycerate <=> ADP + 3-Phospho-D-glyceroyl phosphate (R01512, EC 2.7.2.3). Catalysed by phosphoglycerate kinase: pgkA (CMM_1743).
Step 8: 3-Phospho-D-glycerate <=> 2-Phospho-D-glycerate. 2-Phospho-D-glycerate <=> 3-Phospho-D-glycerate (R01518, EC 5.4.2.11). Catalysed by 2,3-bisphosphoglycerate-dependent phosphoglycerate mutase: gpmA (CMM_2495).
Step 9: 2-Phospho-D-glycerate <=> Phosphoenolpyruvate. 2-Phospho-D-glycerate <=> Phosphoenolpyruvate + H2O (R00658, EC 4.2.1.11). Catalysed by enolase 1/2/3: enoA (CMM_2263).
Step 10: Phosphoenolpyruvate <=> Pyruvate. ATP + Pyruvate <=> ADP + Phosphoenolpyruvate (R00200, EC 2.7.1.40). Catalysed by pyruvate kinase: pykA (CMM_1758).

## Reaction sequence 6
Step 1: 5-Phospho-alpha-D-ribose 1-diphosphate <=> 1-(5-Phospho-D-ribosyl)-ATP. 1-(5-Phospho-D-ribosyl)-ATP + Diphosphate <=> ATP + 5-Phospho-alpha-D-ribose 1-diphosphate (R01071, EC 2.4.2.17). Catalysed by ATP phosphoribosyltransferase: hisG (CMM_1770).
Step 2: 1-(5-Phospho-D-ribosyl)-ATP <=> Phosphoribosyl-AMP. 1-(5-Phospho-D-ribosyl)-ATP + H2O <=> Phosphoribosyl-AMP + Diphosphate (R04035, EC 3.6.1.31). Catalysed by phosphoribosyl-ATP pyrophosphohydrolase: hisE (CMM_1771).
Step 3: Phosphoribosyl-AMP <=> 5-(5-Phospho-D-ribosylaminoformimino)-1-(5-phosphoribosyl)-imidazole-4-carboxamide. Phosphoribosyl-AMP + H2O <=> 5-(5-Phospho-D-ribosylaminoformimino)-1-(5-phosphoribosyl)-imidazole-4-carboxamide (R04037, EC 3.5.4.19). Catalysed by phosphoribosyl-AMP cyclohydrolase: hisI (CMM_1768).
Step 4: 5-(5-Phospho-D-ribosylaminoformimino)-1-(5-phosphoribosyl)-imidazole-4-carboxamide <=> N-(5'-Phospho-D-1'-ribulosylformimino)-5-amino-1-(5''-phospho-D-ribosyl)-4-imidazolecarboxamide (R04640, EC 5.3.1.16). Catalysed by phosphoribosyl isomerase A: hisA (CMM_2014).
Step 5: N-(5'-Phospho-D-1'-ribulosylformimino)-5-amino-1-(5''-phospho-D-ribosyl)-4-imidazolecarboxamide <=> D-erythro-1-(Imidazol-4-yl)glycerol 3-phosphate. N-(5'-Phospho-D-1'-ribulosylformimino)-5-amino-1-(5''-phospho-D-ribosyl)-4-imidazolecarboxamide + L-Glutamine <=> D-erythro-1-(Imidazol-4-yl)glycerol 3-phosphate + 1-(5'-Phosphoribosyl)-5-amino-4-imidazolecarboxamide + L-Glutamate (R04558, EC 4.3.2.10). Catalysed by imidazole glycerol-phosphate synthase subunit HisF: hisF (CMM_1769); imidazole glycerol-phosphate synthase subunit HisH: hisH (CMM_2015).
Step 6: D-erythro-1-(Imidazol-4-yl)glycerol 3-phosphate <=> 3-(Imidazol-4-yl)-2-oxopropyl phosphate. D-erythro-1-(Imidazol-4-yl)glycerol 3-phosphate <=> 3-(Imidazol-4-yl)-2-oxopropyl phosphate + H2O (R03457, EC 4.2.1.19). Catalysed by imidazoleglycerol-phosphate dehydratase: hisB (CMM_2016).
Step 7: 3-(Imidazol-4-yl)-2-oxopropyl phosphate <=> L-Histidinol phosphate. L-Histidinol phosphate + 2-Oxoglutarate <=> 3-(Imidazol-4-yl)-2-oxopropyl phosphate + L-Glutamate (R03243, EC 2.6.1.9). Catalysed by histidinol-phosphate aminotransferase: hisC1 (CMM_1509), hisC2 (CMM_2945).
Step 8: L-Histidinol phosphate <=> L-Histidinol. L-Histidinol phosphate + H2O <=> L-Histidinol + Orthophosphate (R03013, EC 3.1.3.15). Catalysed by histidinol-phosphatase: CMM_1316.
Step 9: L-Histidinol <=> L-Histidinal. L-Histidinol + NAD+ <=> L-Histidinal + NADH + H+ (R03012, EC 1.1.1.23). Catalysed by histidinol dehydrogenase: hisD (CMM_1848).
Step 10: L-Histidinal <=> L-Histidine. L-Histidinal + H2O + NAD+ <=> L-Histidine + NADH + H+ (R01163, EC 1.1.1.23). Catalysed by histidinol dehydrogenase: hisD.

## Reaction sequence 7
Step 1: L-Aspartate <=> 4-Phospho-L-aspartate. ATP + L-Aspartate <=> ADP + 4-Phospho-L-aspartate (R00480, EC 2.7.2.4). Catalysed by aspartate kinase: lysC (CMM_0902).
Step 2: 4-Phospho-L-aspartate <=> L-Aspartate 4-semialdehyde. L-Aspartate 4-semialdehyde + Orthophosphate + NADP+ <=> 4-Phospho-L-aspartate + NADPH + H+ (R02291, EC 1.2.1.11). Catalysed by aspartate-semialdehyde dehydrogenase: asdA (CMM_0903).
Step 3: L-Aspartate 4-semialdehyde <=> (2S,4S)-4-Hydroxy-2,3,4,5-tetrahydrodipicolinate. L-Aspartate 4-semialdehyde + Pyruvate <=> (2S,4S)-4-Hydroxy-2,3,4,5-tetrahydrodipicolinate + H2O (R10147, EC 4.3.3.7). Catalysed by 4-hydroxy-tetrahydrodipicolinate synthase: dapA (CMM_2035).
Step 4: (2S,4S)-4-Hydroxy-2,3,4,5-tetrahydrodipicolinate <=> 2,3,4,5-Tetrahydrodipicolinate. 2,3,4,5-Tetrahydrodipicolinate + NAD+ + H2O <=> (2S,4S)-4-Hydroxy-2,3,4,5-tetrahydrodipicolinate + NADH + H+ (R04198, EC 1.17.1.8). Catalysed by 4-hydroxy-tetrahydrodipicolinate reductase: dapB (CMM_2040). Alternatively: 2,3,4,5-Tetrahydrodipicolinate + NADP+ + H2O <=> (2S,4S)-4-Hydroxy-2,3,4,5-tetrahydrodipicolinate + NADPH + H+ (R04199, EC 1.17.1.8). Catalysed by 4-hydroxy-tetrahydrodipicolinate reductase: dapB.
Step 5: 2,3,4,5-Tetrahydrodipicolinate <=> N-Succinyl-2-L-amino-6-oxoheptanedioate. Succinyl-CoA + 2,3,4,5-Tetrahydrodipicolinate + H2O <=> CoA + N-Succinyl-2-L-amino-6-oxoheptanedioate (R04365, EC 2.3.1.117). Catalysed by 2,3,4,5-tetrahydropyridine-2,6-dicarboxylate N-succinyltransferase: dapD (CMM_1177).
Step 6: N-Succinyl-2-L-amino-6-oxoheptanedioate <=> N-Succinyl-LL-2,6-diaminoheptanedioate. N-Succinyl-LL-2,6-diaminoheptanedioate + 2-Oxoglutarate <=> N-Succinyl-2-L-amino-6-oxoheptanedioate + L-Glutamate (R04475, EC 2.6.1.17). Catalysed by acetylornithine/N-succinyldiaminopimelate aminotransferase: argD (CMM_1998); N-succinyldiaminopimelate aminotransferase: CMM_1275.
Step 7: N-Succinyl-LL-2,6-diaminoheptanedioate <=> LL-2,6-Diaminoheptanedioate. N-Succinyl-LL-2,6-diaminoheptanedioate + H2O <=> Succinate + LL-2,6-Diaminoheptanedioate (R02734, EC 3.5.1.18). Catalysed by succinyl-diaminopimelate desuccinylase: dapE (CMM_1178), argE (CMM_1420).
Step 8: LL-2,6-Diaminoheptanedioate <=> meso-2,6-Diaminoheptanedioate (R02735, EC 5.1.1.7). Catalysed by diaminopimelate epimerase: dapF (CMM_2021).
Step 9: meso-2,6-Diaminoheptanedioate <=> L-Lysine. meso-2,6-Diaminoheptanedioate <=> L-Lysine + CO2 (R00451, EC 4.1.1.20). Catalysed by diaminopimelate decarboxylase: lysA (CMM_1152).

## Reaction sequence 8
Step 1: Oxaloacetate <=> Phosphoenolpyruvate. GTP + Oxaloacetate <=> GDP + Phosphoenolpyruvate + CO2 (R00431, EC 4.1.1.32). Catalysed by phosphoenolpyruvate carboxykinase (GTP): pckA (CMM_1473). Alternatively: ITP + Oxaloacetate <=> IDP + Phosphoenolpyruvate + CO2 (R00726, EC 4.1.1.32). Catalysed by phosphoenolpyruvate carboxykinase (GTP): pckA.
Step 2: Phosphoenolpyruvate <=> 2-Phospho-D-glycerate. Reaction R00658 (enoA), as in step 9 of reaction sequence 5.
Step 3: 2-Phospho-D-glycerate <=> 3-Phospho-D-glycerate. Reaction R01518 (gpmA), as in step 8 of reaction sequence 5.
Step 4: 3-Phospho-D-glycerate <=> 3-Phospho-D-glyceroyl phosphate. Reaction R01512 (pgkA), as in step 7 of reaction sequence 5.
Step 5: 3-Phospho-D-glyceroyl phosphate <=> D-Glyceraldehyde 3-phosphate. Reaction R01061 (gapA), as in step 6 of reaction sequence 5.
Step 6: D-Glyceraldehyde 3-phosphate <=> Glycerone phosphate. Reaction R01015 (tpiB, tpiA), as in step 5 of reaction sequence 5.
Step 7: Glycerone phosphate + D-Glyceraldehyde 3-phosphate <=> D-Fructose 1,6-bisphosphate. Reaction R01068 (fbaA), as in step 4 of reaction sequence 5.
Step 8: D-Fructose 1,6-bisphosphate <=> D-Fructose 6-phosphate. D-Fructose 1,6-bisphosphate + H2O <=> D-Fructose 6-phosphate + Orthophosphate (R00762, EC 3.1.3.11). Catalysed by fructose-1,6-bisphosphatase II: glpX (CMM_2735).

## Reaction sequence 9 (genes listed for only part of it)
Step 1: L-Aspartate <=> 4-Phospho-L-aspartate. Reaction R00480 (lysC), as in step 1 of reaction sequence 7.
Step 2: 4-Phospho-L-aspartate <=> L-Aspartate 4-semialdehyde. Reaction R02291 (asdA), as in step 2 of reaction sequence 7.
Step 3: L-Aspartate 4-semialdehyde <=> L-Homoserine. L-Homoserine + NAD+ <=> L-Aspartate 4-semialdehyde + NADH + H+ (R01773, EC 1.1.1.3). Catalysed by homoserine dehydrogenase: thrA (CMM_1153). Alternatively: L-Homoserine + NADP+ <=> L-Aspartate 4-semialdehyde + NADPH + H+ (R01775, EC 1.1.1.3). Catalysed by homoserine dehydrogenase: thrA.
Step 4: L-Homoserine <=> O-Succinyl-L-homoserine. Succinyl-CoA + L-Homoserine <=> CoA + O-Succinyl-L-homoserine (R01777, EC 2.3.1.46). Catalysed by homoserine O-acetyltransferase/O-succinyltransferase: metX (CMM_1335).
Step 5: O-Succinyl-L-homoserine <=> L-Cystathionine. O-Succinyl-L-homoserine + L-Cysteine <=> L-Cystathionine + Succinate (R03260, EC 2.5.1.48). Catalysed by cystathionine gamma-synthase: metB (CMM_0873).
Step 6: From the product of step 3: L-Homoserine <=> O-Phospho-L-homoserine. ATP + L-Homoserine <=> ADP + O-Phospho-L-homoserine (R01771, EC 2.7.1.39). Catalysed by homoserine kinase: thrB (CMM_1155).
Step 7: O-Phospho-L-homoserine <=> L-Cystathionine. Reaction R13363. No gene is listed for this step.
Step 8: L-Cystathionine <=> L-Homocysteine. L-Cystathionine + H2O <=> L-Homocysteine + Ammonia + Pyruvate (R01286, EC 4.4.1.13). Catalysed by cysteine-S-conjugate beta-lyase: CMM_0183.
Step 9: L-Homocysteine <=> L-Methionine. 5-Methyltetrahydropteroyltri-L-glutamate + L-Homocysteine <=> Tetrahydropteroyltri-L-glutamate + L-Methionine (R04405, EC 2.1.1.14). Catalysed by 5-methyltetrahydropteroyltriglutamate--homocysteine methyltransferase: metE1 (CMM_0184), metE2 (CMM_2054).

## Reaction sequence 10
Step 1: D-Glyceraldehyde 3-phosphate + Pyruvate <=> 1-Deoxy-D-xylulose 5-phosphate. Pyruvate + D-Glyceraldehyde 3-phosphate <=> 1-Deoxy-D-xylulose 5-phosphate + CO2 (R05636, EC 2.2.1.7). Catalysed by 1-deoxy-D-xylulose-5-phosphate synthase: dxsA (CMM_1660).
Step 2: 1-Deoxy-D-xylulose 5-phosphate <=> 2-C-Methyl-D-erythritol 4-phosphate. 2-C-Methyl-D-erythritol 4-phosphate + NADP+ <=> 1-Deoxy-D-xylulose 5-phosphate + NADPH + H+ (R05688, EC 1.1.1.267). Catalysed by 1-deoxy-D-xylulose-5-phosphate reductoisomerase: dxrA (CMM_2160).
Step 3: 2-C-Methyl-D-erythritol 4-phosphate <=> 4-(Cytidine 5'-diphospho)-2-C-methyl-D-erythritol. 2-C-Methyl-D-erythritol 4-phosphate + CTP <=> 4-(Cytidine 5'-diphospho)-2-C-methyl-D-erythritol + Diphosphate (R05633, EC 2.7.7.60). Catalysed by 2-C-methyl-D-erythritol 4-phosphate cytidylyltransferase / 2-C-methyl-D-erythritol 2,4-cyclodiphosphate synthase: ispDF (CMM_2489).
Step 4: 4-(Cytidine 5'-diphospho)-2-C-methyl-D-erythritol <=> 2-Phospho-4-(cytidine 5'-diphospho)-2-C-methyl-D-erythritol. 4-(Cytidine 5'-diphospho)-2-C-methyl-D-erythritol + ATP <=> 2-Phospho-4-(cytidine 5'-diphospho)-2-C-methyl-D-erythritol + ADP (R05634, EC 2.7.1.148). Catalysed by 4-diphosphocytidyl-2-C-methyl-D-erythritol kinase: ispE (CMM_2367).
Step 5: 2-Phospho-4-(cytidine 5'-diphospho)-2-C-methyl-D-erythritol <=> 2-C-Methyl-D-erythritol 2,4-cyclodiphosphate. 2-Phospho-4-(cytidine 5'-diphospho)-2-C-methyl-D-erythritol <=> 2-C-Methyl-D-erythritol 2,4-cyclodiphosphate + CMP (R05637, EC 4.6.1.12). Catalysed by 2-C-methyl-D-erythritol 4-phosphate cytidylyltransferase / 2-C-methyl-D-erythritol 2,4-cyclodiphosphate synthase: ispDF.
Step 6: 2-C-Methyl-D-erythritol 2,4-cyclodiphosphate <=> 1-Hydroxy-2-methyl-2-butenyl 4-diphosphate. 2-C-Methyl-D-erythritol 2,4-cyclodiphosphate + 2 Reduced ferredoxin <=> 1-Hydroxy-2-methyl-2-butenyl 4-diphosphate + H2O + 2 Oxidized ferredoxin (R08689, EC 1.17.7.1). Catalysed by (E)-4-hydroxy-3-methylbut-2-enyl-diphosphate synthase: CMM_2156. Alternatively: 1-Hydroxy-2-methyl-2-butenyl 4-diphosphate + H2O + Oxidized flavodoxin <=> 2-C-Methyl-D-erythritol 2,4-cyclodiphosphate + Reduced flavodoxin (R10859, EC 1.17.7.3). Catalysed by (E)-4-hydroxy-3-methylbut-2-enyl-diphosphate synthase: CMM_2156.
Step 7: 1-Hydroxy-2-methyl-2-butenyl 4-diphosphate <=> Isopentenyl diphosphate. 1-Hydroxy-2-methyl-2-butenyl 4-diphosphate + 2 Reduced ferredoxin + 2 H+ <=> Isopentenyl diphosphate + 2 Oxidized ferredoxin + H2O (R05884, EC 1.17.7.4). Catalysed by 4-hydroxy-3-methylbut-2-en-1-yl diphosphate reductase: ispH (CMM_2228).
Step 8: Isopentenyl diphosphate <=> Dimethylallyl diphosphate (R01123, EC 5.3.3.2). Catalysed by isopentenyl-diphosphate Delta-isomerase: idiA (CMM_2889).

## Reaction sequence 11
Step 1: ADP <=> dADP. dADP + Thioredoxin disulfide + H2O <=> Thioredoxin + ADP (R02017, EC 1.17.4.1). Catalysed by ribonucleoside-diphosphate reductase alpha chain: nrdA (CMM_2429); ribonucleoside-diphosphate reductase beta chain: nrdB (CMM_2428).
Step 2: dADP <=> dATP. ATP + dADP <=> ADP + dATP (R01137, EC 2.7.4.6). Catalysed by nucleoside-diphosphate kinase: ndkA (CMM_1485).
Step 3: New starting compound: GDP <=> dGDP. dGDP + Thioredoxin disulfide + H2O <=> GDP + Thioredoxin (R02019, EC 1.17.4.1). Catalysed by ribonucleoside-diphosphate reductase alpha chain: nrdA; ribonucleoside-diphosphate reductase beta chain: nrdB.
Step 4: dGDP <=> dGTP. ATP + dGDP <=> ADP + dGTP (R01857, EC 2.7.4.6). Catalysed by nucleoside-diphosphate kinase: ndkA.
Step 5: New starting compound: CDP <=> dCDP. dCDP + Thioredoxin disulfide + H2O <=> Thioredoxin + CDP (R02024, EC 1.17.4.1). Catalysed by ribonucleoside-diphosphate reductase alpha chain: nrdA; ribonucleoside-diphosphate reductase beta chain: nrdB.
Step 6: dCDP <=> dCTP. ATP + dCDP <=> ADP + dCTP (R02326, EC 2.7.4.6). Catalysed by nucleoside-diphosphate kinase: ndkA.
Step 7: New starting compound: UDP <=> dUDP. dUDP + Thioredoxin disulfide + H2O <=> Thioredoxin + UDP (R02018, EC 1.17.4.1). Catalysed by ribonucleoside-diphosphate reductase alpha chain: nrdA; ribonucleoside-diphosphate reductase beta chain: nrdB.
Step 8: dUDP <=> dUTP. ATP + dUDP <=> ADP + dUTP (R02331, EC 2.7.4.6). Catalysed by nucleoside-diphosphate kinase: ndkA.

## Reaction sequence 12
Step 1: D-Fructose 6-phosphate <=> D-Glucosamine 6-phosphate. L-Glutamine + D-Fructose 6-phosphate <=> L-Glutamate + D-Glucosamine 6-phosphate (R00768, EC 2.6.1.16). Catalysed by glutamine---fructose-6-phosphate transaminase (isomerizing): glmS (CMM_2576).
Step 2: D-Glucosamine 6-phosphate <=> alpha-D-Glucosamine 1-phosphate. alpha-D-Glucosamine 1-phosphate <=> D-Glucosamine 6-phosphate (R02060, EC 5.4.2.10). Catalysed by phosphoglucosamine mutase: CMM_2578.
Step 3: alpha-D-Glucosamine 1-phosphate <=> N-Acetyl-alpha-D-glucosamine 1-phosphate. Acetyl-CoA + alpha-D-Glucosamine 1-phosphate <=> CoA + N-Acetyl-alpha-D-glucosamine 1-phosphate (R05332, EC 2.3.1.157). Catalysed by bifunctional UDP-N-acetylglucosamine pyrophosphorylase / glucosamine-1-phosphate N-acetyltransferase: glmU (CMM_2275).
Step 4: N-Acetyl-alpha-D-glucosamine 1-phosphate <=> UDP-N-acetyl-alpha-D-glucosamine. UTP + N-Acetyl-alpha-D-glucosamine 1-phosphate <=> Diphosphate + UDP-N-acetyl-alpha-D-glucosamine (R00416, EC 2.7.7.23). Catalysed by bifunctional UDP-N-acetylglucosamine pyrophosphorylase / glucosamine-1-phosphate N-acetyltransferase: glmU.
Step 5: UDP-N-acetyl-alpha-D-glucosamine <=> UDP-N-acetyl-3-(1-carboxyvinyl)-D-glucosamine. Phosphoenolpyruvate + UDP-N-acetyl-alpha-D-glucosamine <=> UDP-N-acetyl-3-(1-carboxyvinyl)-D-glucosamine + Orthophosphate (R00660, EC 2.5.1.7). Catalysed by UDP-N-acetylglucosamine 1-carboxyvinyltransferase: murA (CMM_1343).
Step 6: UDP-N-acetyl-3-(1-carboxyvinyl)-D-glucosamine <=> UDP-N-acetylmuramate. UDP-N-acetylmuramate + NAD+ <=> UDP-N-acetyl-3-(1-carboxyvinyl)-D-glucosamine + NADH + H+ (R03191, EC 1.3.1.98). Catalysed by UDP-N-acetylmuramate dehydrogenase: murB (CMM_2791). Alternatively: UDP-N-acetylmuramate + NADP+ <=> UDP-N-acetyl-3-(1-carboxyvinyl)-D-glucosamine + NADPH + H+ (R03192, EC 1.3.1.98). Catalysed by UDP-N-acetylmuramate dehydrogenase: murB.

## Reaction sequence 13 (genes listed for only part of it)
Step 1: Oxaloacetate + Propanoyl-CoA <=> 2-Methylcitrate. 2-Methylcitrate + CoA <=> Propanoyl-CoA + Oxaloacetate + H2O (R00931, EC 2.3.3.5). Catalysed by 2-methylcitrate synthase: gltA1.
Step 2: 2-Methylcitrate <=> 2-Methyl-trans-aconitate. Reaction R11263. No gene is listed for this step.
Step 3: 2-Methyl-trans-aconitate <=> (Z)-But-2-ene-1,2,3-tricarboxylate. Reaction R11264. No gene is listed for this step.

This pathway is Metabolic pathways - Clavibacter michiganensis subsp. michiganensis.
KEGG pathway cmi01100
Class: Pathway map
